Arginine and proline metabolism in Oscillibacter valericigenes (strain DSM 18026 / NBRC 101213 / Sjm18-20)
Subsystem of Path2Models BMID000000141201, a genome-scale metabolic model of Oscillibacter valericigenes (strain DSM 18026 / NBRC 101213 / Sjm18-20). It holds 48 reactions and 80 genes.
The model assigns no subsystems; reactions are grouped by the KEGG pathway of their KEGG reaction, so a group may be only a fragment of its pathway. Arrows are two-way because the pipeline did not curate directions.

1. L-Glutamate:ammonia ligase (ADP-forming), EC 6.3.1.2
   H(+) + L-glutamine zwitterion + ADP + phosphate <-> NH4(+) + ATP + L-glutamate  (intracellular)
   Genes: OBV_07600 or OBV_37760 or OBV_38990 or MetaCyc_GJWX_777_MONOMER or MetaCyc_GJWX_3832_MONOMER
   KEGG R00253

2. L-Glutamate:NADP+ oxidoreductase (deaminating), EC 1.4.1.13, 1.4.1.2, 1.4.1.3, 1.4.1.4
   H2O + NADP(+) + L-glutamate <-> H(+) + NH4(+) + 2-oxoglutarate + NADPH  (intracellular)
   Genes: OBV_19700 or OBV_07570 or OBV_25710 or OBV_28150 or OBV_29400 or MetaCyc_GJWX_774_MONOMER or MetaCyc_GJWX_775_MONOMER or MetaCyc_GJWX_2984_MONOMER
   KEGG R00248

3. N2-Acetyl-L-ornithine:2-oxoglutarate aminotransferase, EC 2.6.1.11
   2-oxoglutarate + N(2)-acetyl-L-ornithine zwitterion <-> 2-acetamido-5-oxopentanoate + L-glutamate  (intracellular)
   Genes: OBV_33190 or OBV_37560 or MetaCyc_GJWX_3365_MONOMER or MetaCyc_GJWX_3812_MONOMER
   KEGG R02283

4. N-acetyl-L-glutamate-5-semialdehyde:NADP+ 5-oxidoreductase (phosphrylating), EC 1.2.1.38
   H(+) + N-acetyl-L-gamma-glutamyl phosphate(3-) + NADPH <-> 2-acetamido-5-oxopentanoate + NADP(+) + phosphate  (intracellular)
   Genes: OBV_33220 or OBV_37600 or MetaCyc_GJWX_3368_MONOMER or MetaCyc_GJWX_3816_MONOMER
   KEGG R03443

5. (S)-1-pyrroline-5-carboxylate:NADP+ oxidoreductase, EC 1.5.1.12
   2 H2O + (S)-1-pyrroline-5-carboxylate + NADP(+) <-> H(+) + NADPH + L-glutamate  (intracellular)
   Genes: OBV_41000 or MetaCyc_GJWX_4159_MONOMER
   KEGG R00708

6. L-Glutamine amidohydrolase, EC 1.4.1.13, 1.4.7.1, 3.5.1.2, 3.5.1.38, 4.3.3.6, 6.3.5.4, 6.3.5.5
   H2O + L-glutamine zwitterion <-> NH4(+) + L-glutamate  (intracellular)
   Genes: OBV_38990 or OBV_07600 or OBV_37760 or MetaCyc_GJWX_625_MONOMER or MetaCyc_GJWX_774_MONOMER or MetaCyc_GJWX_775_MONOMER or MetaCyc_GJWX_2984_MONOMER or MetaCyc_GJWX_3831_MONOMER or MetaCyc_GJWX_3958_MONOMER or MetaCyc_GJWX_4650_MONOMER
   KEGG R00256

7. (S)-1-pyrroline-5-carboxylate:NAD+ oxidoreductase, EC 1.5.1.-, 1.5.1.12
   2 H2O + (S)-1-pyrroline-5-carboxylate + NAD(+) <-> H(+) + NADH(2-) + L-glutamate  (intracellular)
   Genes: OBV_41000
   KEGG R00707

8. acetyl-CoA:L-glutamate N-acetyltransferase, EC 2.1.4.1, 2.3.1.1
   H(+) + CoA + N-acetyl-L-glutamate(2-) <-> acetyl-CoA(4-) + L-glutamate  (intracellular)
   Genes: OBV_33210 or OBV_37590 or MetaCyc_GJWX_3367_MONOMER or MetaCyc_GJWX_3815_MONOMER
   KEGG R00259

9. N2-Acetyl-L-ornithine:L-glutamate N-acetyltransferase, EC 2.3.1.35
   L-ornithinium(1+) + N-acetyl-L-glutamate(2-) <-> N(2)-acetyl-L-ornithine zwitterion + L-glutamate  (intracellular)
   Genes: OBV_33210 or OBV_37590 or OBV_11650 or MetaCyc_GJWX_3367_MONOMER
   KEGG R02282

10. N2-Acetyl-L-ornithine amidohydrolase, EC 3.5.1.14, 3.5.1.16
   H2O + N(2)-acetyl-L-ornithine zwitterion <-> L-ornithinium(1+) + acetate  (intracellular)
   Genes: OBV_11650 or OBV_33210 or OBV_37590 or MetaCyc_GJWX_1184_MONOMER
   KEGG R00669

11. Carbamoyl-phosphate:L-ornithine carbamoyltransferase, EC 2.1.3.3
   H(+) + L-citrulline zwitterion + phosphate <-> L-ornithinium(1+) + carbamoyl phosphate(2-)  (intracellular)
   Genes: OBV_37550 or OBV_40240 or MetaCyc_GJWX_2872_MONOMER or MetaCyc_GJWX_3811_MONOMER or MetaCyc_GJWX_4083_MONOMER
   KEGG R01398

12. L-ornithine ammonia-lyase (cyclizing; L-proline-forming), EC 4.3.1.12
   L-ornithinium(1+) <-> L-proline + NH4(+)  (intracellular)
   Genes: OBV_37170
   KEGG R00671

13. ATP:carbamate phosphotransferase, EC 2.7.2.2
   2 H(+) + carbamoyl phosphate(2-) + ADP <-> CO(2) + NH4(+) + ATP  (intracellular)
   Genes: OBV_28330 or MetaCyc_GJWX_2873_MONOMER
   KEGG R00150

14. S-adenosyl-L-methionine carboxy-lyase [(5-deoxy-5-adenosyl)(3-aminopropyl)methylsulfonium-forming], EC 4.1.1.50
   H(+) + S-adenosyl-L-methionine <-> CO(2) + S-adenosylmethioninaminium  (intracellular)
   Genes: OBV_12640 or MetaCyc_GJWX_1283_MONOMER
   KEGG R00178

15. S-adenosylmethioninamine:putrescine 3-aminopropyltransferase, EC 2.5.1.16
   H(+) + spermidine(3+) + 5'-S-methyl-5'-thioadenosine <-> putrescine + S-adenosylmethioninaminium  (intracellular)
   Genes: OBV_12660 or MetaCyc_GJWX_1285_MONOMER
   KEGG R01920

16. S-adenosylmethioninamine:spermidine 3-aminopropyltransferase, EC 2.5.1.16, 2.5.1.22
   H(+) + 5'-S-methyl-5'-thioadenosine + spermine(4+) <-> spermidine(3+) + S-adenosylmethioninaminium  (intracellular)
   Genes: OBV_12660
   KEGG R02869

17. carboxyspermidine carboxy-lyase (spermidine-forming), EC 4.1.1.-, 4.1.1.96
   H(+) + carboxyspermidine <-> spermidine(3+) + CO(2)  (intracellular)
   Genes: OBV_12690
   KEGG R09081

18. carboxynorspermidine carboxy-lyase (norspermidine-forming), EC 4.1.1.-, 4.1.1.96
   H(+) + carboxynorspermidine <-> CO(2) + bis(3-azaniumylpropyl)azanium  (intracellular)
   Genes: OBV_12690
   KEGG R09082

19. Carbon-dioxide:ammonia ligase (ADP-forming,carbamate-phosphorylating), EC 6.3.4.16
   3 H(+) + carbamoyl phosphate(2-) + 2 ADP + phosphate <-> CO(2) + NH4(+) + H2O + 2 ATP  (intracellular)
   Genes: OBV_28330
   KEGG R00149

20. L-arginine carboxy-lyase (agmatine-forming), EC 4.1.1.19
   H(+) + L-argininium(1+) <-> CO(2) + agmatinium(2+)  (intracellular)
   Genes: MetaCyc_GJWX_1284_MONOMER
   KEGG R00566

21. Agmatine amidinohydrolase, EC 3.5.3.11
   H2O + agmatinium(2+) <-> urea + putrescine  (intracellular)
   Genes: OBV_12340 or OBV_12670 or MetaCyc_GJWX_1253_MONOMER or MetaCyc_GJWX_1286_MONOMER
   KEGG R01157

22. Creatine amidinohydrolase, EC 3.5.3.3
   H2O + creatine zwitterion <-> urea + sarcosine  (intracellular)
   Genes: MetaCyc_GJWX_145_MONOMER
   KEGG R01566

23. L-Arginine iminohydrolase, EC 3.5.3.15, 3.5.3.6
   H2O + L-argininium(1+) <-> NH4(+) + L-citrulline zwitterion  (intracellular)
   Genes: OBV_40230 or MetaCyc_GJWX_4082_MONOMER
   KEGG R00552

24. L-Citrulline:L-aspartate ligase (AMP-forming), EC 6.3.4.5
   H(+) + diphosphate(3-) + AMP + (N(omega)-L-arginino)succinate(1-) <-> L-citrulline zwitterion + ATP + L-aspartate(1-)  (intracellular)
   Genes: OBV_37630 or MetaCyc_GJWX_3819_MONOMER
   KEGG R01954

25. N-acetyl-L-citrulline amidohydrolase, EC 3.5.1.16, 3.5.1.-
   H2O + N-acetyl-L-citrullinate <-> L-citrulline zwitterion + acetate  (intracellular)
   Genes: OBV_11650 or MetaCyc_GJWX_1184_MONOMER
   KEGG R09107

26. L-Arginine,NADPH:oxygen oxidoreductase (nitric-oxide-forming), EC 1.14.13.165, 1.14.13.39
   4 H2O + 2 L-citrulline zwitterion + 2 nitric oxide + 3 NADP(+) <-> H(+) + 4 dioxygen + 3 NADPH + 2 L-argininium(1+)  (intracellular)
   Genes: OBV_40230
   KEGG R00557

27. 2-(Nomega-L-arginino)succinate arginine-lyase (fumarate-forming), EC 4.3.2.1
   L-argininium(1+) + fumarate(2-) <-> (N(omega)-L-arginino)succinate(1-)  (intracellular)
   Genes: OBV_37610 or MetaCyc_GJWX_3817_MONOMER
   KEGG R01086

28. L-glutamate:NAD+ oxidoreductase (deaminating), EC 1.4.1.2, 1.4.1.3, 1.4.1.4
   H2O + NAD(+) + L-glutamate <-> H(+) + NADH(2-) + NH4(+) + 2-oxoglutarate  (intracellular)
   Genes: OBV_19700 or OBV_07570 or OBV_25710 or OBV_28150 or OBV_29400 or MetaCyc_GJWX_2005_MONOMER
   KEGG R00243

29. L-erythro-4-hydroxyglutamate:2-oxoglutarate aminotransferase, EC 2.6.1.1, 2.6.1.23
   2-oxoglutarate + 4-hydroxy-L-glutamate(1-) <-> L-glutamate + D-4-hydroxy-2-oxoglutarate  (intracellular)
   Genes: OBV_25710 or OBV_28150
   KEGG R05052

30. D-4-Hydroxy-2-oxoglutarate glyoxylate-lyase, EC 4.1.1.3, 4.1.2.14, 4.1.3.16
   pyruvate + glyoxylate <-> D-4-hydroxy-2-oxoglutarate  (intracellular)
   Genes: OBV_10930 or OBV_26520 or OBV_11490
   KEGG R00471

31. D-Aspartate:2-oxoglutarate aminotransferase, EC 2.6.1.21
   4-hydroxy-L-glutamate(1-) + oxaloacetate <-> D-4-hydroxy-2-oxoglutarate + D-aspartate(1-)  (intracellular)
   Genes: OBV_25710 or OBV_28150
   KEGG R05053

32. L-Glutamate 5-semialdehyde:NAD+ oxidoreductase, EC 1.5.1.12
   H2O + L-glutamic 5-semialdehyde zwitterion + NAD(+) <-> 2 H(+) + NADH(2-) + L-glutamate  (intracellular)
   Genes: OBV_41000
   KEGG R00245

33. ATP:L-glutamate 5-phosphotransferase, EC 2.7.2.11
   ATP + L-glutamate <-> L-gamma-glutamyl phosphate(2-) + ADP  (intracellular)
   Genes: OBV_29900 or MetaCyc_GJWX_3034_MONOMER
   KEGG R00239

34. L-glutamate-5-semialdehyde:NADP+ 5-oxidoreductase (phosphorylating), EC 1.2.1.41
   H(+) + L-gamma-glutamyl phosphate(2-) + NADPH <-> L-glutamic 5-semialdehyde zwitterion + NADP(+) + phosphate  (intracellular)
   Genes: OBV_29910 or MetaCyc_GJWX_3035_MONOMER
   KEGG R03313

35. R03314
   H(+) + H2O + (S)-1-pyrroline-5-carboxylate <-> L-glutamic 5-semialdehyde zwitterion  (intracellular)
   KEGG R03314

36. L-Proline:NADP+ 5-oxidoreductase, EC 1.5.1.2
   2 H(+) + (S)-1-pyrroline-5-carboxylate + NADPH <-> L-proline + NADP(+)  (intracellular)
   Genes: OBV_29920 or OBV_41030 or MetaCyc_GJWX_3036_MONOMER or MetaCyc_GJWX_4162_MONOMER
   KEGG R01251

37. trans-4-Hydroxy-L-proline:NADP+ 5-oxidoreductase, EC 1.5.1.12, 1.5.1.2
   H(+) + H(+) + NADPH + 1-pyrroline-3-hydroxy-5-carboxylate <-> NADP(+) + trans-4-hydroxy-L-proline zwitterion  (intracellular)
   Genes: OBV_29920 or OBV_41030
   KEGG R03293

38. trans-4-Hydroxy-L-proline:NAD+ 5-oxidoreductase, EC 1.5.1.12, 1.5.1.2
   H(+) + H(+) + NADH(2-) + 1-pyrroline-3-hydroxy-5-carboxylate <-> NAD(+) + trans-4-hydroxy-L-proline zwitterion  (intracellular)
   Genes: OBV_29920 or OBV_41030
   KEGG R03291

39. trans-4-Hydroxy-L-proline:(acceptor) oxidoreductase, EC 1.5.-.-, 1.5.1.12, 1.5.99.8
   H(+) + FADH2 + 1-pyrroline-3-hydroxy-5-carboxylate <-> trans-4-hydroxy-L-proline zwitterion + FAD  (intracellular)
   Genes: OBV_29920 or OBV_41030
   KEGG R03295

40. L-Proline:NAD+ 5-oxidoreductase, EC 1.5.1.2, 1.5.99.8
   H(+) + H(+) + NADH(2-) + (S)-1-pyrroline-5-carboxylate <-> L-proline + NAD(+)  (intracellular)
   Genes: OBV_29920 or OBV_41030
   KEGG R01248

41. L-1-Pyrroline-3-hydroxy-5-carboxylate:NAD+ oxidoreductase, EC 1.5.1.-, 1.5.1.12
   2 H2O + NAD(+) + 1-pyrroline-3-hydroxy-5-carboxylate <-> H(+) + NADH(2-) + 4-hydroxy-L-glutamate(1-)  (intracellular)
   Genes: OBV_41000 or MetaCyc_GJWX_4159_MONOMER
   KEGG R04444

42. L-1-Pyrroline-3-hydroxy-5-carboxylate:NADP+ oxidoreductase, EC 1.5.1.12
   2 H2O + NADP(+) + 1-pyrroline-3-hydroxy-5-carboxylate <-> H(+) + 4-hydroxy-L-glutamate(1-) + NADPH  (intracellular)
   Genes: OBV_41000
   KEGG R04445

43. L-erythro-4-Hydroxyglutamate:NAD+ oxidoreductase, EC 1.5.1.12, 1.5.99.8
   H2O + L-4-hydroxyglutamate semialdehyde + NAD(+) <-> 2 H(+) + NADH(2-) + 4-hydroxy-L-glutamate(1-)  (intracellular)
   Genes: OBV_41000
   KEGG R05051

44. N4-Acetylaminobutanal:NAD+ oxidoreductase, EC 1.2.1.3
   2 H(+) + NADH(2-) + 4-acetamidobutanoate <-> 4-acetamidobutanal + H2O + NAD(+)  (intracellular)
   Genes: MetaCyc_GJWX_1614_MONOMER or MetaCyc_GJWX_3602_MONOMER
   KEGG R05050

45. N-succinyl-L-glutamate 5-semialdehyde:NAD+ oxidoreductase, EC 1.2.1.71
   2 H(+) + NADH(2-) + N-(3-carboxylatopropanoyl)-L-glutamate(3-) <-> N-succinyl-L-glutamic 5-semialdehyde(2-) + H2O + NAD(+)  (intracellular)
   Genes: MetaCyc_GJWX_1614_MONOMER or MetaCyc_GJWX_3602_MONOMER
   KEGG R05049

46. L-proline:(acceptor) oxidoreductase, EC 1.5.99.8
   H(+) + AH2 + (S)-1-pyrroline-5-carboxylate <-> L-proline + an oxidized electron acceptor  (intracellular)
   Genes: OBV_29920 or OBV_41030
   KEGG R01253

47. ATP:N-acetyl-L-glutamate 5-phosphotransferase, EC 2.7.2.8
   ATP + N-acetyl-L-glutamate(2-) <-> N-acetyl-L-gamma-glutamyl phosphate(3-) + ADP  (intracellular)
   Genes: OBV_33200 or OBV_37570 or MetaCyc_GJWX_3366_MONOMER or MetaCyc_GJWX_3813_MONOMER
   KEGG R02649

48. Creatinine amidohydrolase, EC 3.5.2.10
   creatinine + H2O <-> creatine zwitterion  (intracellular)
   Genes: OBV_40690 or OBV_43950 or MetaCyc_GJWX_4128_MONOMER or MetaCyc_GJWX_4463_MONOMER
   KEGG R01884